Organism: Homo sapiens

## Associated metabolites
TG(18:1(11Z)/20:5(5Z,8Z,11Z,14Z,17Z)/22:2(13Z,16Z)); TG(18:1(11Z)/20:5(5Z,8Z,11Z,14Z,17Z)/22:4(7Z,10Z,13Z,16Z)); TG(18:1(11Z)/20:5(5Z,8Z,11Z,14Z,17Z)/22:5(4Z,7Z,10Z,13Z,16Z)); TG(18:1(11Z)/20:5(5Z,8Z,11Z,14Z,17Z)/18:3(9Z,12Z,15Z)); TG(18:1(11Z)/20:5(5Z,8Z,11Z,14Z,17Z)/18:4(6Z,9Z,12Z,15Z)); TG(18:1(11Z)/20:5(5Z,8Z,11Z,14Z,17Z)/20:4(8Z,11Z,14Z,17Z)); TG(18:1(11Z)/20:5(5Z,8Z,11Z,14Z,17Z)/20:5(5Z,8Z,11Z,14Z,17Z)); TG(18:1(11Z)/20:5(5Z,8Z,11Z,14Z,17Z)/22:5(7Z,10Z,13Z,16Z,19Z)); TG(18:1(11Z)/20:5(5Z,8Z,11Z,14Z,17Z)/22:6(4Z,7Z,10Z,13Z,16Z,19Z)); TG(18:1(11Z)/20:5(5Z,8Z,11Z,14Z,17Z)/O-18:0); TG(18:1(11Z)/22:5(7Z,10Z,13Z,16Z,19Z)/18:1(11Z)); TG(18:1(11Z)/22:5(7Z,10Z,13Z,16Z,19Z)/18:1(9Z)); TG(18:1(11Z)/22:5(7Z,10Z,13Z,16Z,19Z)/20:1(11Z)); TG(18:1(11Z)/22:5(7Z,10Z,13Z,16Z,19Z)/20:3(5Z,8Z,11Z)); TG(18:1(11Z)/22:5(7Z,10Z,13Z,16Z,19Z)/22:1(13Z)); TG(18:1(11Z)/22:5(7Z,10Z,13Z,16Z,19Z)/24:1(15Z)); TG(18:1(11Z)/22:5(7Z,10Z,13Z,16Z,19Z)/18:2(9Z,12Z)); TG(18:1(11Z)/22:5(7Z,10Z,13Z,16Z,19Z)/18:3(6Z,9Z,12Z)); TG(18:1(11Z)/22:5(7Z,10Z,13Z,16Z,19Z)/20:2n6); TG(18:1(11Z)/22:5(7Z,10Z,13Z,16Z,19Z)/20:3n6); TG(18:1(11Z)/22:5(7Z,10Z,13Z,16Z,19Z)/20:4(5Z,8Z,11Z,14Z)); TG(18:1(11Z)/22:5(7Z,10Z,13Z,16Z,19Z)/22:2(13Z,16Z)); TG(18:1(11Z)/22:5(7Z,10Z,13Z,16Z,19Z)/22:4(7Z,10Z,13Z,16Z)); TG(18:1(11Z)/22:5(7Z,10Z,13Z,16Z,19Z)/22:5(4Z,7Z,10Z,13Z,16Z)); TG(18:1(11Z)/22:5(7Z,10Z,13Z,16Z,19Z)/18:3(9Z,12Z,15Z)); TG(18:1(11Z)/22:5(7Z,10Z,13Z,16Z,19Z)/18:4(6Z,9Z,12Z,15Z)); TG(18:1(11Z)/22:5(7Z,10Z,13Z,16Z,19Z)/20:4(8Z,11Z,14Z,17Z)); TG(18:1(11Z)/22:5(7Z,10Z,13Z,16Z,19Z)/20:5(5Z,8Z,11Z,14Z,17Z)); TG(18:1(11Z)/22:5(7Z,10Z,13Z,16Z,19Z)/22:5(7Z,10Z,13Z,16Z,19Z)); TG(18:1(11Z)/22:5(7Z,10Z,13Z,16Z,19Z)/22:6(4Z,7Z,10Z,13Z,16Z,19Z)); TG(18:1(11Z)/22:5(7Z,10Z,13Z,16Z,19Z)/O-18:0); TG(18:1(11Z)/22:6(4Z,7Z,10Z,13Z,16Z,19Z)/18:1(11Z)); TG(18:1(11Z)/22:6(4Z,7Z,10Z,13Z,16Z,19Z)/18:1(9Z)); TG(18:1(11Z)/22:6(4Z,7Z,10Z,13Z,16Z,19Z)/20:1(11Z)); TG(18:1(11Z)/22:6(4Z,7Z,10Z,13Z,16Z,19Z)/20:3(5Z,8Z,11Z)); TG(18:1(11Z)/22:6(4Z,7Z,10Z,13Z,16Z,19Z)/22:1(13Z)); TG(18:1(11Z)/22:6(4Z,7Z,10Z,13Z,16Z,19Z)/24:1(15Z)); TG(18:1(11Z)/22:6(4Z,7Z,10Z,13Z,16Z,19Z)/18:2(9Z,12Z)); TG(18:1(11Z)/22:6(4Z,7Z,10Z,13Z,16Z,19Z)/18:3(6Z,9Z,12Z)); TG(18:1(11Z)/22:6(4Z,7Z,10Z,13Z,16Z,19Z)/20:2n6); TG(18:1(11Z)/22:6(4Z,7Z,10Z,13Z,16Z,19Z)/20:3n6); TG(18:1(11Z)/22:6(4Z,7Z,10Z,13Z,16Z,19Z)/20:4(5Z,8Z,11Z,14Z)); TG(18:1(11Z)/22:6(4Z,7Z,10Z,13Z,16Z,19Z)/22:2(13Z,16Z)); TG(18:1(11Z)/22:6(4Z,7Z,10Z,13Z,16Z,19Z)/22:4(7Z,10Z,13Z,16Z)); TG(18:1(11Z)/22:6(4Z,7Z,10Z,13Z,16Z,19Z)/22:5(4Z,7Z,10Z,13Z,16Z)); TG(18:1(11Z)/22:6(4Z,7Z,10Z,13Z,16Z,19Z)/18:3(9Z,12Z,15Z)); TG(18:1(11Z)/22:6(4Z,7Z,10Z,13Z,16Z,19Z)/18:4(6Z,9Z,12Z,15Z)); TG(18:1(11Z)/22:6(4Z,7Z,10Z,13Z,16Z,19Z)/20:4(8Z,11Z,14Z,17Z)); TG(18:1(11Z)/22:6(4Z,7Z,10Z,13Z,16Z,19Z)/20:5(5Z,8Z,11Z,14Z,17Z)); TG(18:1(11Z)/22:6(4Z,7Z,10Z,13Z,16Z,19Z)/22:5(7Z,10Z,13Z,16Z,19Z)); TG(18:1(11Z)/22:6(4Z,7Z,10Z,13Z,16Z,19Z)/22:6(4Z,7Z,10Z,13Z,16Z,19Z)); TG(18:1(11Z)/22:6(4Z,7Z,10Z,13Z,16Z,19Z)/O-18:0); TG(18:1(11Z)/O-18:0/18:1(11Z)); TG(18:1(11Z)/O-18:0/18:1(9Z)); TG(18:1(11Z)/O-18:0/20:1(11Z)); TG(18:1(11Z)/O-18:0/20:3(5Z,8Z,11Z)); TG(18:1(11Z)/O-18:0/22:1(13Z)); TG(18:1(11Z)/O-18:0/24:1(15Z)); TG(18:1(11Z)/O-18:0/18:2(9Z,12Z)); TG(18:1(11Z)/O-18:0/18:3(6Z,9Z,12Z)); TG(18:1(11Z)/O-18:0/20:2n6); TG(18:1(11Z)/O-18:0/20:3n6); TG(18:1(11Z)/O-18:0/20:4(5Z,8Z,11Z,14Z)); TG(18:1(11Z)/O-18:0/22:2(13Z,16Z)); TG(18:1(11Z)/O-18:0/22:4(7Z,10Z,13Z,16Z)); TG(18:1(11Z)/O-18:0/22:5(4Z,7Z,10Z,13Z,16Z)); TG(18:1(11Z)/O-18:0/18:3(9Z,12Z,15Z)); TG(18:1(11Z)/O-18:0/18:4(6Z,9Z,12Z,15Z)); TG(18:1(11Z)/O-18:0/20:4(8Z,11Z,14Z,17Z)); TG(18:1(11Z)/O-18:0/20:5(5Z,8Z,11Z,14Z,17Z)); TG(18:1(11Z)/O-18:0/22:5(7Z,10Z,13Z,16Z,19Z)); TG(18:1(11Z)/O-18:0/22:6(4Z,7Z,10Z,13Z,16Z,19Z)); TG(18:1(9Z)/14:0/20:1(11Z)); TG(18:1(9Z)/14:0/20:3(5Z,8Z,11Z)); TG(18:1(9Z)/14:0/22:1(13Z)); TG(18:1(9Z)/14:0/24:1(15Z)); TG(18:1(9Z)/14:0/18:3(6Z,9Z,12Z)); TG(18:1(9Z)/14:0/20:2n6); TG(18:1(9Z)/14:0/20:3n6); TG(18:1(9Z)/14:0/22:2(13Z,16Z)); TG(18:1(9Z)/14:0/22:4(7Z,10Z,13Z,16Z)); TG(18:1(9Z)/14:0/22:5(4Z,7Z,10Z,13Z,16Z)); TG(18:1(9Z)/14:0/18:3(9Z,12Z,15Z)); TG(18:1(9Z)/14:0/18:4(6Z,9Z,12Z,15Z)); TG(18:1(9Z)/14:0/20:4(8Z,11Z,14Z,17Z)); TG(18:1(9Z)/14:0/20:5(5Z,8Z,11Z,14Z,17Z)); TG(18:1(9Z)/14:0/22:5(7Z,10Z,13Z,16Z,19Z)); TG(18:1(9Z)/14:0/22:6(4Z,7Z,10Z,13Z,16Z,19Z)); TG(18:1(9Z)/14:0/O-18:0); TG(18:1(9Z)/15:0/18:1(9Z)); TG(18:1(9Z)/15:0/20:1(11Z)); TG(18:1(9Z)/15:0/20:3(5Z,8Z,11Z)); TG(18:1(9Z)/15:0/22:1(13Z)); TG(18:1(9Z)/15:0/24:1(15Z)); TG(18:1(9Z)/15:0/18:2(9Z,12Z)); TG(18:1(9Z)/15:0/18:3(6Z,9Z,12Z)); TG(18:1(9Z)/15:0/20:2n6); TG(18:1(9Z)/15:0/20:3n6); TG(18:1(9Z)/15:0/20:4(5Z,8Z,11Z,14Z)); TG(18:1(9Z)/15:0/22:2(13Z,16Z)); TG(18:1(9Z)/15:0/22:4(7Z,10Z,13Z,16Z)); TG(18:1(9Z)/15:0/22:5(4Z,7Z,10Z,13Z,16Z)); TG(18:1(9Z)/15:0/18:3(9Z,12Z,15Z)); TG(18:1(9Z)/15:0/18:4(6Z,9Z,12Z,15Z)); TG(18:1(9Z)/15:0/20:4(8Z,11Z,14Z,17Z)); TG(18:1(9Z)/15:0/20:5(5Z,8Z,11Z,14Z,17Z)); TG(18:1(9Z)/15:0/22:5(7Z,10Z,13Z,16Z,19Z)); TG(18:1(9Z)/15:0/22:6(4Z,7Z,10Z,13Z,16Z,19Z)); TG(18:1(9Z)/15:0/O-18:0); TG(18:1(9Z)/16:0/18:1(9Z)); TG(18:1(9Z)/16:0/20:1(11Z)); TG(18:1(9Z)/16:0/20:3(5Z,8Z,11Z)); TG(18:1(9Z)/16:0/22:1(13Z)); TG(18:1(9Z)/16:0/24:1(15Z)); TG(18:1(9Z)/16:0/18:2(9Z,12Z)); TG(18:1(9Z)/16:0/18:3(6Z,9Z,12Z)); TG(18:1(9Z)/16:0/20:3n6); TG(18:1(9Z)/16:0/20:4(5Z,8Z,11Z,14Z)); TG(18:1(9Z)/16:0/22:2(13Z,16Z)); TG(18:1(9Z)/16:0/22:4(7Z,10Z,13Z,16Z)); TG(18:1(9Z)/16:0/22:5(4Z,7Z,10Z,13Z,16Z)); TG(18:1(9Z)/16:0/18:4(6Z,9Z,12Z,15Z)); TG(18:1(9Z)/16:0/20:4(8Z,11Z,14Z,17Z)); TG(18:1(9Z)/16:0/O-18:0); TG(18:1(9Z)/18:0/18:1(9Z)); TG(18:1(9Z)/18:0/20:1(11Z)); TG(18:1(9Z)/18:0/20:3(5Z,8Z,11Z)); TG(18:1(9Z)/18:0/22:1(13Z)); TG(18:1(9Z)/18:0/24:1(15Z)); TG(18:1(9Z)/18:0/18:2(9Z,12Z)); TG(18:1(9Z)/18:0/18:3(6Z,9Z,12Z)); TG(18:1(9Z)/18:0/20:2n6); TG(18:1(9Z)/18:0/20:3n6); TG(18:1(9Z)/18:0/20:4(5Z,8Z,11Z,14Z)); TG(18:1(9Z)/18:0/22:2(13Z,16Z)); TG(18:1(9Z)/18:0/22:4(7Z,10Z,13Z,16Z)); TG(18:1(9Z)/18:0/22:5(4Z,7Z,10Z,13Z,16Z)); TG(18:1(9Z)/18:0/18:4(6Z,9Z,12Z,15Z)); TG(18:1(9Z)/18:0/20:4(8Z,11Z,14Z,17Z)); TG(18:1(9Z)/18:0/20:5(5Z,8Z,11Z,14Z,17Z)); TG(18:1(9Z)/18:0/22:5(7Z,10Z,13Z,16Z,19Z)); TG(18:1(9Z)/18:0/22:6(4Z,7Z,10Z,13Z,16Z,19Z)); TG(18:1(9Z)/18:0/O-18:0); TG(18:1(9Z)/20:0/18:1(9Z)); TG(18:1(9Z)/20:0/20:3(5Z,8Z,11Z)); TG(18:1(9Z)/20:0/22:1(13Z)); TG(18:1(9Z)/20:0/24:1(15Z)); TG(18:1(9Z)/20:0/18:2(9Z,12Z)); TG(18:1(9Z)/20:0/18:3(6Z,9Z,12Z)); TG(18:1(9Z)/20:0/20:2n6); TG(18:1(9Z)/20:0/20:3n6); TG(18:1(9Z)/20:0/22:2(13Z,16Z)); TG(18:1(9Z)/20:0/22:4(7Z,10Z,13Z,16Z)); TG(18:1(9Z)/20:0/22:5(4Z,7Z,10Z,13Z,16Z)); TG(18:1(9Z)/20:0/18:3(9Z,12Z,15Z)); TG(18:1(9Z)/20:0/18:4(6Z,9Z,12Z,15Z)); TG(18:1(9Z)/20:0/20:4(8Z,11Z,14Z,17Z)); TG(18:1(9Z)/20:0/20:5(5Z,8Z,11Z,14Z,17Z)); TG(18:1(9Z)/20:0/22:5(7Z,10Z,13Z,16Z,19Z)); TG(18:1(9Z)/20:0/22:6(4Z,7Z,10Z,13Z,16Z,19Z)); TG(18:1(9Z)/20:0/O-18:0); TG(18:1(9Z)/22:0/18:1(9Z)); TG(18:1(9Z)/22:0/20:1(11Z)); TG(18:1(9Z)/22:0/20:3(5Z,8Z,11Z)); TG(18:1(9Z)/22:0/22:1(13Z)); TG(18:1(9Z)/22:0/24:1(15Z)); TG(18:1(9Z)/22:0/18:2(9Z,12Z)); TG(18:1(9Z)/22:0/18:3(6Z,9Z,12Z)); TG(18:1(9Z)/22:0/20:2n6); TG(18:1(9Z)/22:0/20:3n6); TG(18:1(9Z)/22:0/20:4(5Z,8Z,11Z,14Z)); TG(18:1(9Z)/22:0/22:2(13Z,16Z)); TG(18:1(9Z)/22:0/22:4(7Z,10Z,13Z,16Z)); TG(18:1(9Z)/22:0/22:5(4Z,7Z,10Z,13Z,16Z)); TG(18:1(9Z)/22:0/18:3(9Z,12Z,15Z)); TG(18:1(9Z)/22:0/18:4(6Z,9Z,12Z,15Z)); TG(18:1(9Z)/22:0/20:4(8Z,11Z,14Z,17Z)); TG(18:1(9Z)/22:0/20:5(5Z,8Z,11Z,14Z,17Z)); TG(18:1(9Z)/22:0/22:5(7Z,10Z,13Z,16Z,19Z)); TG(18:1(9Z)/22:0/22:6(4Z,7Z,10Z,13Z,16Z,19Z)); TG(18:1(9Z)/22:0/O-18:0); TG(18:1(9Z)/24:0/18:1(9Z)); TG(18:1(9Z)/24:0/20:1(11Z)); TG(18:1(9Z)/24:0/20:3(5Z,8Z,11Z)); TG(18:1(9Z)/24:0/22:1(13Z)); TG(18:1(9Z)/24:0/24:1(15Z)); TG(18:1(9Z)/24:0/18:2(9Z,12Z)); TG(18:1(9Z)/24:0/18:3(6Z,9Z,12Z)); TG(18:1(9Z)/24:0/20:2n6); TG(18:1(9Z)/24:0/20:3n6); TG(18:1(9Z)/24:0/20:4(5Z,8Z,11Z,14Z)); TG(18:1(9Z)/24:0/22:2(13Z,16Z)); TG(18:1(9Z)/24:0/22:4(7Z,10Z,13Z,16Z)); TG(18:1(9Z)/24:0/22:5(4Z,7Z,10Z,13Z,16Z)); TG(18:1(9Z)/24:0/18:3(9Z,12Z,15Z)); TG(18:1(9Z)/24:0/18:4(6Z,9Z,12Z,15Z)); TG(18:1(9Z)/24:0/20:4(8Z,11Z,14Z,17Z)); TG(18:1(9Z)/24:0/20:5(5Z,8Z,11Z,14Z,17Z)); TG(18:1(9Z)/24:0/22:5(7Z,10Z,13Z,16Z,19Z)); TG(18:1(9Z)/24:0/22:6(4Z,7Z,10Z,13Z,16Z,19Z)); TG(18:1(9Z)/24:0/O-18:0); TG(18:1(9Z)/14:1(9Z)/18:1(9Z)); TG(18:1(9Z)/14:1(9Z)/20:1(11Z)); TG(18:1(9Z)/14:1(9Z)/20:3(5Z,8Z,11Z)); TG(18:1(9Z)/14:1(9Z)/22:1(13Z)); TG(18:1(9Z)/14:1(9Z)/24:1(15Z)); TG(18:1(9Z)/14:1(9Z)/18:2(9Z,12Z)); TG(18:1(9Z)/14:1(9Z)/18:3(6Z,9Z,12Z)); TG(18:1(9Z)/14:1(9Z)/20:2n6); TG(18:1(9Z)/14:1(9Z)/20:3n6); TG(18:1(9Z)/14:1(9Z)/20:4(5Z,8Z,11Z,14Z)); TG(18:1(9Z)/14:1(9Z)/22:2(13Z,16Z)); TG(18:1(9Z)/14:1(9Z)/22:4(7Z,10Z,13Z,16Z)); TG(18:1(9Z)/14:1(9Z)/22:5(4Z,7Z,10Z,13Z,16Z)); TG(18:1(9Z)/14:1(9Z)/18:3(9Z,12Z,15Z)); TG(18:1(9Z)/14:1(9Z)/18:4(6Z,9Z,12Z,15Z)); TG(18:1(9Z)/14:1(9Z)/20:4(8Z,11Z,14Z,17Z)); TG(18:1(9Z)/14:1(9Z)/20:5(5Z,8Z,11Z,14Z,17Z)); TG(18:1(9Z)/14:1(9Z)/22:5(7Z,10Z,13Z,16Z,19Z)); TG(18:1(9Z)/14:1(9Z)/22:6(4Z,7Z,10Z,13Z,16Z,19Z)); TG(18:1(9Z)/14:1(9Z)/O-18:0); TG(18:1(9Z)/16:1(9Z)/18:1(9Z)); TG(18:1(9Z)/16:1(9Z)/20:1(11Z)); TG(18:1(9Z)/16:1(9Z)/20:3(5Z,8Z,11Z)); TG(18:1(9Z)/16:1(9Z)/22:1(13Z)); TG(18:1(9Z)/16:1(9Z)/24:1(15Z)); TG(18:1(9Z)/16:1(9Z)/18:2(9Z,12Z)); TG(18:1(9Z)/16:1(9Z)/18:3(6Z,9Z,12Z)); TG(18:1(9Z)/16:1(9Z)/20:2n6); TG(18:1(9Z)/16:1(9Z)/20:3n6); TG(18:1(9Z)/16:1(9Z)/20:4(5Z,8Z,11Z,14Z)); TG(18:1(9Z)/16:1(9Z)/22:2(13Z,16Z)); TG(18:1(9Z)/16:1(9Z)/22:4(7Z,10Z,13Z,16Z)); TG(18:1(9Z)/16:1(9Z)/22:5(4Z,7Z,10Z,13Z,16Z)); TG(18:1(9Z)/16:1(9Z)/18:3(9Z,12Z,15Z)); TG(18:1(9Z)/16:1(9Z)/18:4(6Z,9Z,12Z,15Z)); TG(18:1(9Z)/16:1(9Z)/20:4(8Z,11Z,14Z,17Z)); TG(18:1(9Z)/16:1(9Z)/20:5(5Z,8Z,11Z,14Z,17Z)); TG(18:1(9Z)/16:1(9Z)/22:5(7Z,10Z,13Z,16Z,19Z)); TG(18:1(9Z)/16:1(9Z)/22:6(4Z,7Z,10Z,13Z,16Z,19Z)); TG(18:1(9Z)/16:1(9Z)/O-18:0); TG(18:1(9Z)/18:1(11Z)/20:1(11Z)); TG(18:1(9Z)/18:1(11Z)/20:3(5Z,8Z,11Z)); TG(18:1(9Z)/18:1(11Z)/22:1(13Z)); TG(18:1(9Z)/18:1(11Z)/24:1(15Z)); TG(18:1(9Z)/18:1(11Z)/18:3(6Z,9Z,12Z)); TG(18:1(9Z)/18:1(11Z)/20:2n6); TG(18:1(9Z)/18:1(11Z)/20:3n6); TG(18:1(9Z)/18:1(11Z)/20:4(5Z,8Z,11Z,14Z)); TG(18:1(9Z)/18:1(11Z)/22:2(13Z,16Z)); TG(18:1(9Z)/18:1(11Z)/22:4(7Z,10Z,13Z,16Z)); TG(18:1(9Z)/18:1(11Z)/22:5(4Z,7Z,10Z,13Z,16Z)); TG(18:1(9Z)/18:1(11Z)/18:3(9Z,12Z,15Z)); TG(18:1(9Z)/18:1(11Z)/18:4(6Z,9Z,12Z,15Z)); TG(18:1(9Z)/18:1(11Z)/20:4(8Z,11Z,14Z,17Z)); TG(18:1(9Z)/18:1(11Z)/20:5(5Z,8Z,11Z,14Z,17Z)); TG(18:1(9Z)/18:1(11Z)/22:5(7Z,10Z,13Z,16Z,19Z)); TG(18:1(9Z)/18:1(11Z)/22:6(4Z,7Z,10Z,13Z,16Z,19Z)); TG(18:1(9Z)/18:1(11Z)/O-18:0); TG(18:1(9Z)/18:1(9Z)/24:1(15Z)); TG(18:1(9Z)/18:1(9Z)/22:2(13Z,16Z)); TG(18:1(9Z)/18:1(9Z)/22:5(4Z,7Z,10Z,13Z,16Z)); TG(18:1(9Z)/18:1(9Z)/18:4(6Z,9Z,12Z,15Z)); TG(18:1(9Z)/18:1(9Z)/20:4(8Z,11Z,14Z,17Z)); TG(18:1(9Z)/18:1(9Z)/O-18:0); TG(18:1(9Z)/20:1(11Z)/18:1(9Z)); TG(18:1(9Z)/20:1(11Z)/20:3(5Z,8Z,11Z)); TG(18:1(9Z)/20:1(11Z)/22:1(13Z)); TG(18:1(9Z)/20:1(11Z)/24:1(15Z)); TG(18:1(9Z)/20:1(11Z)/18:2(9Z,12Z)); TG(18:1(9Z)/20:1(11Z)/18:3(6Z,9Z,12Z)); TG(18:1(9Z)/20:1(11Z)/20:2n6); TG(18:1(9Z)/20:1(11Z)/20:3n6); TG(18:1(9Z)/20:1(11Z)/22:2(13Z,16Z)); TG(18:1(9Z)/20:1(11Z)/22:4(7Z,10Z,13Z,16Z)); TG(18:1(9Z)/20:1(11Z)/22:5(4Z,7Z,10Z,13Z,16Z)); TG(18:1(9Z)/20:1(11Z)/18:3(9Z,12Z,15Z)); TG(18:1(9Z)/20:1(11Z)/18:4(6Z,9Z,12Z,15Z)); TG(18:1(9Z)/20:1(11Z)/20:4(8Z,11Z,14Z,17Z)); TG(18:1(9Z)/20:1(11Z)/20:5(5Z,8Z,11Z,14Z,17Z)); TG(18:1(9Z)/20:1(11Z)/22:5(7Z,10Z,13Z,16Z,19Z)); TG(18:1(9Z)/20:1(11Z)/22:6(4Z,7Z,10Z,13Z,16Z,19Z)); TG(18:1(9Z)/20:1(11Z)/O-18:0); TG(18:1(9Z)/20:3(5Z,8Z,11Z)/18:1(9Z)); TG(18:1(9Z)/20:3(5Z,8Z,11Z)/20:1(11Z)); TG(18:1(9Z)/20:3(5Z,8Z,11Z)/20:3(5Z,8Z,11Z)); TG(18:1(9Z)/20:3(5Z,8Z,11Z)/22:1(13Z)); TG(18:1(9Z)/20:3(5Z,8Z,11Z)/24:1(15Z)); TG(18:1(9Z)/20:3(5Z,8Z,11Z)/18:2(9Z,12Z)); TG(18:1(9Z)/20:3(5Z,8Z,11Z)/18:3(6Z,9Z,12Z)); TG(18:1(9Z)/20:3(5Z,8Z,11Z)/20:2n6); TG(18:1(9Z)/20:3(5Z,8Z,11Z)/20:3n6); TG(18:1(9Z)/20:3(5Z,8Z,11Z)/20:4(5Z,8Z,11Z,14Z)); TG(18:1(9Z)/20:3(5Z,8Z,11Z)/22:2(13Z,16Z)); TG(18:1(9Z)/20:3(5Z,8Z,11Z)/22:4(7Z,10Z,13Z,16Z)); TG(18:1(9Z)/20:3(5Z,8Z,11Z)/22:5(4Z,7Z,10Z,13Z,16Z)); TG(18:1(9Z)/20:3(5Z,8Z,11Z)/18:3(9Z,12Z,15Z)); TG(18:1(9Z)/20:3(5Z,8Z,11Z)/18:4(6Z,9Z,12Z,15Z)); TG(18:1(9Z)/20:3(5Z,8Z,11Z)/20:4(8Z,11Z,14Z,17Z)); TG(18:1(9Z)/20:3(5Z,8Z,11Z)/20:5(5Z,8Z,11Z,14Z,17Z)); TG(18:1(9Z)/20:3(5Z,8Z,11Z)/22:5(7Z,10Z,13Z,16Z,19Z)); TG(18:1(9Z)/20:3(5Z,8Z,11Z)/22:6(4Z,7Z,10Z,13Z,16Z,19Z)); TG(18:1(9Z)/20:3(5Z,8Z,11Z)/O-18:0); TG(18:1(9Z)/22:1(13Z)/18:1(9Z)); TG(18:1(9Z)/22:1(13Z)/20:1(11Z)); TG(18:1(9Z)/22:1(13Z)/20:3(5Z,8Z,11Z)); TG(18:1(9Z)/22:1(13Z)/22:1(13Z)); TG(18:1(9Z)/22:1(13Z)/24:1(15Z)); TG(18:1(9Z)/22:1(13Z)/18:2(9Z,12Z)); TG(18:1(9Z)/22:1(13Z)/18:3(6Z,9Z,12Z)); TG(18:1(9Z)/22:1(13Z)/20:2n6); TG(18:1(9Z)/22:1(13Z)/20:3n6); TG(18:1(9Z)/22:1(13Z)/20:4(5Z,8Z,11Z,14Z)); TG(18:1(9Z)/22:1(13Z)/22:2(13Z,16Z)); TG(18:1(9Z)/22:1(13Z)/22:4(7Z,10Z,13Z,16Z)); TG(18:1(9Z)/22:1(13Z)/22:5(4Z,7Z,10Z,13Z,16Z)); TG(18:1(9Z)/22:1(13Z)/18:3(9Z,12Z,15Z)); TG(18:1(9Z)/22:1(13Z)/18:4(6Z,9Z,12Z,15Z)); TG(18:1(9Z)/22:1(13Z)/20:4(8Z,11Z,14Z,17Z)); TG(18:1(9Z)/22:1(13Z)/20:5(5Z,8Z,11Z,14Z,17Z)); TG(18:1(9Z)/22:1(13Z)/22:5(7Z,10Z,13Z,16Z,19Z)); TG(18:1(9Z)/22:1(13Z)/22:6(4Z,7Z,10Z,13Z,16Z,19Z)); TG(18:1(9Z)/22:1(13Z)/O-18:0); TG(18:1(9Z)/24:1(15Z)/18:1(9Z)); TG(18:1(9Z)/24:1(15Z)/20:1(11Z)); TG(18:1(9Z)/24:1(15Z)/20:3(5Z,8Z,11Z)); TG(18:1(9Z)/24:1(15Z)/22:1(13Z)); TG(18:1(9Z)/24:1(15Z)/24:1(15Z)); TG(18:1(9Z)/24:1(15Z)/18:2(9Z,12Z)); TG(18:1(9Z)/24:1(15Z)/18:3(6Z,9Z,12Z)); TG(18:1(9Z)/24:1(15Z)/20:2n6); TG(18:1(9Z)/24:1(15Z)/20:3n6); TG(18:1(9Z)/24:1(15Z)/20:4(5Z,8Z,11Z,14Z)); TG(18:1(9Z)/24:1(15Z)/22:2(13Z,16Z)); TG(18:1(9Z)/24:1(15Z)/22:4(7Z,10Z,13Z,16Z)); TG(18:1(9Z)/24:1(15Z)/22:5(4Z,7Z,10Z,13Z,16Z)); TG(18:1(9Z)/24:1(15Z)/18:3(9Z,12Z,15Z)); TG(18:1(9Z)/24:1(15Z)/18:4(6Z,9Z,12Z,15Z)); TG(18:1(9Z)/24:1(15Z)/20:4(8Z,11Z,14Z,17Z)); TG(18:1(9Z)/24:1(15Z)/20:5(5Z,8Z,11Z,14Z,17Z)); TG(18:1(9Z)/24:1(15Z)/22:5(7Z,10Z,13Z,16Z,19Z)); TG(18:1(9Z)/24:1(15Z)/22:6(4Z,7Z,10Z,13Z,16Z,19Z)); TG(18:1(9Z)/24:1(15Z)/O-18:0); TG(18:1(9Z)/18:2(9Z,12Z)/18:1(9Z)); TG(18:1(9Z)/18:2(9Z,12Z)/20:3(5Z,8Z,11Z)); TG(18:1(9Z)/18:2(9Z,12Z)/22:1(13Z)); TG(18:1(9Z)/18:2(9Z,12Z)/24:1(15Z)); TG(18:1(9Z)/18:2(9Z,12Z)/18:3(6Z,9Z,12Z)); TG(18:1(9Z)/18:2(9Z,12Z)/20:2n6); TG(18:1(9Z)/18:2(9Z,12Z)/20:3n6); TG(18:1(9Z)/18:2(9Z,12Z)/22:2(13Z,16Z)); TG(18:1(9Z)/18:2(9Z,12Z)/22:4(7Z,10Z,13Z,16Z)); TG(18:1(9Z)/18:2(9Z,12Z)/22:5(4Z,7Z,10Z,13Z,16Z)); TG(18:1(9Z)/18:2(9Z,12Z)/18:3(9Z,12Z,15Z)); TG(18:1(9Z)/18:2(9Z,12Z)/18:4(6Z,9Z,12Z,15Z)); TG(18:1(9Z)/18:2(9Z,12Z)/20:4(8Z,11Z,14Z,17Z)); TG(18:1(9Z)/18:2(9Z,12Z)/20:5(5Z,8Z,11Z,14Z,17Z)); TG(18:1(9Z)/18:2(9Z,12Z)/22:5(7Z,10Z,13Z,16Z,19Z)); TG(18:1(9Z)/18:2(9Z,12Z)/22:6(4Z,7Z,10Z,13Z,16Z,19Z)); TG(18:1(9Z)/18:2(9Z,12Z)/O-18:0); TG(18:1(9Z)/18:3(6Z,9Z,12Z)/18:1(9Z)); TG(18:1(9Z)/18:3(6Z,9Z,12Z)/20:1(11Z)); TG(18:1(9Z)/18:3(6Z,9Z,12Z)/20:3(5Z,8Z,11Z)); TG(18:1(9Z)/18:3(6Z,9Z,12Z)/22:1(13Z)); TG(18:1(9Z)/18:3(6Z,9Z,12Z)/24:1(15Z)); TG(18:1(9Z)/18:3(6Z,9Z,12Z)/18:2(9Z,12Z)); TG(18:1(9Z)/18:3(6Z,9Z,12Z)/18:3(6Z,9Z,12Z)); TG(18:1(9Z)/18:3(6Z,9Z,12Z)/20:2n6); TG(18:1(9Z)/18:3(6Z,9Z,12Z)/20:3n6); TG(18:1(9Z)/18:3(6Z,9Z,12Z)/20:4(5Z,8Z,11Z,14Z)); TG(18:1(9Z)/18:3(6Z,9Z,12Z)/22:2(13Z,16Z)); TG(18:1(9Z)/18:3(6Z,9Z,12Z)/22:4(7Z,10Z,13Z,16Z)); TG(18:1(9Z)/18:3(6Z,9Z,12Z)/22:5(4Z,7Z,10Z,13Z,16Z)); TG(18:1(9Z)/18:3(6Z,9Z,12Z)/18:3(9Z,12Z,15Z)); TG(18:1(9Z)/18:3(6Z,9Z,12Z)/18:4(6Z,9Z,12Z,15Z)); TG(18:1(9Z)/18:3(6Z,9Z,12Z)/20:4(8Z,11Z,14Z,17Z)); TG(18:1(9Z)/18:3(6Z,9Z,12Z)/20:5(5Z,8Z,11Z,14Z,17Z)); TG(18:1(9Z)/18:3(6Z,9Z,12Z)/22:5(7Z,10Z,13Z,16Z,19Z)); TG(18:1(9Z)/18:3(6Z,9Z,12Z)/22:6(4Z,7Z,10Z,13Z,16Z,19Z)); TG(18:1(9Z)/18:3(6Z,9Z,12Z)/O-18:0); TG(18:1(9Z)/20:2n6/18:1(9Z)); TG(18:1(9Z)/20:2n6/20:1(11Z)); TG(18:1(9Z)/20:2n6/20:3(5Z,8Z,11Z)); TG(18:1(9Z)/20:2n6/22:1(13Z)); TG(18:1(9Z)/20:2n6/24:1(15Z)); TG(18:1(9Z)/20:2n6/18:2(9Z,12Z)); TG(18:1(9Z)/20:2n6/18:3(6Z,9Z,12Z)); TG(18:1(9Z)/20:2n6/20:2n6); TG(18:1(9Z)/20:2n6/20:3n6); TG(18:1(9Z)/20:2n6/20:4(5Z,8Z,11Z,14Z)); TG(18:1(9Z)/20:2n6/22:2(13Z,16Z)); TG(18:1(9Z)/20:2n6/22:4(7Z,10Z,13Z,16Z)); TG(18:1(9Z)/20:2n6/22:5(4Z,7Z,10Z,13Z,16Z)); TG(18:1(9Z)/20:2n6/18:3(9Z,12Z,15Z)); TG(18:1(9Z)/20:2n6/18:4(6Z,9Z,12Z,15Z)); TG(18:1(9Z)/20:2n6/20:4(8Z,11Z,14Z,17Z)); TG(18:1(9Z)/20:2n6/20:5(5Z,8Z,11Z,14Z,17Z)); TG(18:1(9Z)/20:2n6/22:5(7Z,10Z,13Z,16Z,19Z)); TG(18:1(9Z)/20:2n6/22:6(4Z,7Z,10Z,13Z,16Z,19Z)); TG(18:1(9Z)/20:2n6/O-18:0); TG(18:1(9Z)/20:3n6/18:1(9Z)); TG(18:1(9Z)/20:3n6/20:1(11Z)); TG(18:1(9Z)/20:3n6/20:3(5Z,8Z,11Z)); TG(18:1(9Z)/20:3n6/22:1(13Z)); TG(18:1(9Z)/20:3n6/24:1(15Z)); TG(18:1(9Z)/20:3n6/18:2(9Z,12Z)); TG(18:1(9Z)/20:3n6/18:3(6Z,9Z,12Z)); TG(18:1(9Z)/20:3n6/20:2n6); TG(18:1(9Z)/20:3n6/20:3n6); TG(18:1(9Z)/20:3n6/20:4(5Z,8Z,11Z,14Z)); TG(18:1(9Z)/20:3n6/22:2(13Z,16Z)); TG(18:1(9Z)/20:3n6/22:4(7Z,10Z,13Z,16Z)); TG(18:1(9Z)/20:3n6/22:5(4Z,7Z,10Z,13Z,16Z)); TG(18:1(9Z)/20:3n6/18:3(9Z,12Z,15Z)); TG(18:1(9Z)/20:3n6/18:4(6Z,9Z,12Z,15Z)); TG(18:1(9Z)/20:3n6/20:4(8Z,11Z,14Z,17Z)); TG(18:1(9Z)/20:3n6/20:5(5Z,8Z,11Z,14Z,17Z)); TG(18:1(9Z)/20:3n6/22:5(7Z,10Z,13Z,16Z,19Z)); TG(18:1(9Z)/20:3n6/22:6(4Z,7Z,10Z,13Z,16Z,19Z)); TG(18:1(9Z)/20:3n6/O-18:0); TG(18:1(9Z)/20:4(5Z,8Z,11Z,14Z)/18:1(9Z)); TG(18:1(9Z)/20:4(5Z,8Z,11Z,14Z)/20:1(11Z)); TG(18:1(9Z)/20:4(5Z,8Z,11Z,14Z)/20:3(5Z,8Z,11Z)); TG(18:1(9Z)/20:4(5Z,8Z,11Z,14Z)/22:1(13Z)); TG(18:1(9Z)/20:4(5Z,8Z,11Z,14Z)/24:1(15Z)); TG(18:1(9Z)/20:4(5Z,8Z,11Z,14Z)/18:2(9Z,12Z)); TG(18:1(9Z)/20:4(5Z,8Z,11Z,14Z)/18:3(6Z,9Z,12Z)); TG(18:1(9Z)/20:4(5Z,8Z,11Z,14Z)/20:2n6); TG(18:1(9Z)/20:4(5Z,8Z,11Z,14Z)/20:3n6); TG(18:1(9Z)/20:4(5Z,8Z,11Z,14Z)/22:2(13Z,16Z)); TG(18:1(9Z)/20:4(5Z,8Z,11Z,14Z)/22:4(7Z,10Z,13Z,16Z)); TG(18:1(9Z)/20:4(5Z,8Z,11Z,14Z)/22:5(4Z,7Z,10Z,13Z,16Z)); TG(18:1(9Z)/20:4(5Z,8Z,11Z,14Z)/18:3(9Z,12Z,15Z)); TG(18:1(9Z)/20:4(5Z,8Z,11Z,14Z)/18:4(6Z,9Z,12Z,15Z)); TG(18:1(9Z)/20:4(5Z,8Z,11Z,14Z)/20:4(8Z,11Z,14Z,17Z)); TG(18:1(9Z)/20:4(5Z,8Z,11Z,14Z)/20:5(5Z,8Z,11Z,14Z,17Z)); TG(18:1(9Z)/20:4(5Z,8Z,11Z,14Z)/22:5(7Z,10Z,13Z,16Z,19Z)); TG(18:1(9Z)/20:4(5Z,8Z,11Z,14Z)/22:6(4Z,7Z,10Z,13Z,16Z,19Z)); TG(18:1(9Z)/20:4(5Z,8Z,11Z,14Z)/O-18:0); TG(18:1(9Z)/22:2(13Z,16Z)/18:1(9Z)); TG(18:1(9Z)/22:2(13Z,16Z)/20:1(11Z)); TG(18:1(9Z)/22:2(13Z,16Z)/20:3(5Z,8Z,11Z)); TG(18:1(9Z)/22:2(13Z,16Z)/22:1(13Z)); TG(18:1(9Z)/22:2(13Z,16Z)/24:1(15Z)); TG(18:1(9Z)/22:2(13Z,16Z)/18:2(9Z,12Z)); TG(18:1(9Z)/22:2(13Z,16Z)/18:3(6Z,9Z,12Z)); TG(18:1(9Z)/22:2(13Z,16Z)/20:2n6); TG(18:1(9Z)/22:2(13Z,16Z)/20:3n6); TG(18:1(9Z)/22:2(13Z,16Z)/20:4(5Z,8Z,11Z,14Z)); TG(18:1(9Z)/22:2(13Z,16Z)/22:2(13Z,16Z)); TG(18:1(9Z)/22:2(13Z,16Z)/22:4(7Z,10Z,13Z,16Z)); TG(18:1(9Z)/22:2(13Z,16Z)/22:5(4Z,7Z,10Z,13Z,16Z)); TG(18:1(9Z)/22:2(13Z,16Z)/18:3(9Z,12Z,15Z)); TG(18:1(9Z)/22:2(13Z,16Z)/18:4(6Z,9Z,12Z,15Z)); TG(18:1(9Z)/22:2(13Z,16Z)/20:4(8Z,11Z,14Z,17Z)); TG(18:1(9Z)/22:2(13Z,16Z)/20:5(5Z,8Z,11Z,14Z,17Z)); TG(18:1(9Z)/22:2(13Z,16Z)/22:5(7Z,10Z,13Z,16Z,19Z)); TG(18:1(9Z)/22:2(13Z,16Z)/22:6(4Z,7Z,10Z,13Z,16Z,19Z)); TG(18:1(9Z)/22:2(13Z,16Z)/O-18:0); TG(18:1(9Z)/22:4(7Z,10Z,13Z,16Z)/18:1(9Z)); TG(18:1(9Z)/22:4(7Z,10Z,13Z,16Z)/20:1(11Z)); TG(18:1(9Z)/22:4(7Z,10Z,13Z,16Z)/20:3(5Z,8Z,11Z)); TG(18:1(9Z)/22:4(7Z,10Z,13Z,16Z)/22:1(13Z)); TG(18:1(9Z)/22:4(7Z,10Z,13Z,16Z)/24:1(15Z)); TG(18:1(9Z)/22:4(7Z,10Z,13Z,16Z)/18:2(9Z,12Z)); TG(18:1(9Z)/22:4(7Z,10Z,13Z,16Z)/18:3(6Z,9Z,12Z)); TG(18:1(9Z)/22:4(7Z,10Z,13Z,16Z)/20:2n6); TG(18:1(9Z)/22:4(7Z,10Z,13Z,16Z)/20:3n6); TG(18:1(9Z)/22:4(7Z,10Z,13Z,16Z)/20:4(5Z,8Z,11Z,14Z)); TG(18:1(9Z)/22:4(7Z,10Z,13Z,16Z)/22:2(13Z,16Z)); TG(18:1(9Z)/22:4(7Z,10Z,13Z,16Z)/22:4(7Z,10Z,13Z,16Z)); TG(18:1(9Z)/22:4(7Z,10Z,13Z,16Z)/22:5(4Z,7Z,10Z,13Z,16Z)); TG(18:1(9Z)/22:4(7Z,10Z,13Z,16Z)/18:3(9Z,12Z,15Z)); TG(18:1(9Z)/22:4(7Z,10Z,13Z,16Z)/18:4(6Z,9Z,12Z,15Z)); TG(18:1(9Z)/22:4(7Z,10Z,13Z,16Z)/20:4(8Z,11Z,14Z,17Z)); TG(18:1(9Z)/22:4(7Z,10Z,13Z,16Z)/20:5(5Z,8Z,11Z,14Z,17Z)); TG(18:1(9Z)/22:4(7Z,10Z,13Z,16Z)/22:5(7Z,10Z,13Z,16Z,19Z)); TG(18:1(9Z)/22:4(7Z,10Z,13Z,16Z)/22:6(4Z,7Z,10Z,13Z,16Z,19Z)); TG(18:1(9Z)/22:4(7Z,10Z,13Z,16Z)/O-18:0); TG(18:1(9Z)/22:5(4Z,7Z,10Z,13Z,16Z)/18:1(9Z)); TG(18:1(9Z)/22:5(4Z,7Z,10Z,13Z,16Z)/20:1(11Z)); TG(18:1(9Z)/22:5(4Z,7Z,10Z,13Z,16Z)/20:3(5Z,8Z,11Z)); TG(18:1(9Z)/22:5(4Z,7Z,10Z,13Z,16Z)/22:1(13Z)); TG(18:1(9Z)/22:5(4Z,7Z,10Z,13Z,16Z)/24:1(15Z)); TG(18:1(9Z)/22:5(4Z,7Z,10Z,13Z,16Z)/18:2(9Z,12Z)); TG(18:1(9Z)/22:5(4Z,7Z,10Z,13Z,16Z)/18:3(6Z,9Z,12Z)); TG(18:1(9Z)/22:5(4Z,7Z,10Z,13Z,16Z)/20:2n6); TG(18:1(9Z)/22:5(4Z,7Z,10Z,13Z,16Z)/20:3n6); TG(18:1(9Z)/22:5(4Z,7Z,10Z,13Z,16Z)/20:4(5Z,8Z,11Z,14Z)); TG(18:1(9Z)/22:5(4Z,7Z,10Z,13Z,16Z)/22:2(13Z,16Z)); TG(18:1(9Z)/22:5(4Z,7Z,10Z,13Z,16Z)/22:4(7Z,10Z,13Z,16Z)); TG(18:1(9Z)/22:5(4Z,7Z,10Z,13Z,16Z)/22:5(4Z,7Z,10Z,13Z,16Z)); TG(18:1(9Z)/22:5(4Z,7Z,10Z,13Z,16Z)/18:3(9Z,12Z,15Z)); TG(18:1(9Z)/22:5(4Z,7Z,10Z,13Z,16Z)/18:4(6Z,9Z,12Z,15Z)); TG(18:1(9Z)/22:5(4Z,7Z,10Z,13Z,16Z)/20:4(8Z,11Z,14Z,17Z)); TG(18:1(9Z)/22:5(4Z,7Z,10Z,13Z,16Z)/20:5(5Z,8Z,11Z,14Z,17Z)); TG(18:1(9Z)/22:5(4Z,7Z,10Z,13Z,16Z)/22:5(7Z,10Z,13Z,16Z,19Z)); TG(18:1(9Z)/22:5(4Z,7Z,10Z,13Z,16Z)/22:6(4Z,7Z,10Z,13Z,16Z,19Z)); TG(18:1(9Z)/22:5(4Z,7Z,10Z,13Z,16Z)/O-18:0); TG(18:1(9Z)/18:3(9Z,12Z,15Z)/18:1(9Z)); TG(18:1(9Z)/18:3(9Z,12Z,15Z)/20:1(11Z)); TG(18:1(9Z)/18:3(9Z,12Z,15Z)/20:3(5Z,8Z,11Z)); TG(18:1(9Z)/18:3(9Z,12Z,15Z)/22:1(13Z)); TG(18:1(9Z)/18:3(9Z,12Z,15Z)/24:1(15Z)); TG(18:1(9Z)/18:3(9Z,12Z,15Z)/18:2(9Z,12Z)); TG(18:1(9Z)/18:3(9Z,12Z,15Z)/18:3(6Z,9Z,12Z)); TG(18:1(9Z)/18:3(9Z,12Z,15Z)/20:2n6); TG(18:1(9Z)/18:3(9Z,12Z,15Z)/20:3n6); TG(18:1(9Z)/18:3(9Z,12Z,15Z)/20:4(5Z,8Z,11Z,14Z)); TG(18:1(9Z)/18:3(9Z,12Z,15Z)/22:2(13Z,16Z)); TG(18:1(9Z)/18:3(9Z,12Z,15Z)/22:4(7Z,10Z,13Z,16Z)); TG(18:1(9Z)/18:3(9Z,12Z,15Z)/22:5(4Z,7Z,10Z,13Z,16Z)); TG(18:1(9Z)/18:3(9Z,12Z,15Z)/18:3(9Z,12Z,15Z)); TG(18:1(9Z)/18:3(9Z,12Z,15Z)/18:4(6Z,9Z,12Z,15Z)); TG(18:1(9Z)/18:3(9Z,12Z,15Z)/20:4(8Z,11Z,14Z,17Z)); TG(18:1(9Z)/18:3(9Z,12Z,15Z)/20:5(5Z,8Z,11Z,14Z,17Z)); TG(18:1(9Z)/18:3(9Z,12Z,15Z)/22:5(7Z,10Z,13Z,16Z,19Z)); TG(18:1(9Z)/18:3(9Z,12Z,15Z)/22:6(4Z,7Z,10Z,13Z,16Z,19Z)); TG(18:1(9Z)/18:3(9Z,12Z,15Z)/O-18:0); TG(18:1(9Z)/18:4(6Z,9Z,12Z,15Z)/18:1(9Z))

Protein: Hormone-sensitive lipase (gene LIPE, UniProt Q05469, HMDBP00531, locus 19q13.2); also called HSL (part 15 of 28)